Cardiolipin Biosynthesis CL(i-12:0/i-14:0/i-19:0/i-13:0) (SMP0051950, PW052858)

Organism: Homo sapiens
Category: Disease

Description:
Cardiolipin (CL) is an important component of the inner mitochondrial membrane where it constitutes about 20% of the total lipid composition. It is essential for the optimal function of numerous enzymes that are involved in mitochondrial energy metabolism. (Wikipedia) Cardiolipin biosynthesis occurs mainly in the mitochondria, but there also exists an alternative synthesis route for CDP-diacylglycerol that takes place in the endoplasmic reticulum. This second route may supplement this pathway. All membrane-localized enzymes are coloured dark green in the image. First, dihydroxyacetone phosphate (or glycerone phosphate) from glycolysis is used by the cytosolic enzyme glycerol-3-phosphate dehydrogenase [NAD(+)] to synthesize sn-glycerol 3-phosphate. Second, the mitochondrial outer membrane enzyme glycerol-3-phosphate acyltransferase esterifies an acyl-group to the sn-1 position of sn-glycerol 3-phosphate to form 1-acyl-sn-glycerol 3-phosphate (lysophosphatidic acid or LPA). Third, the enzyme 1-acyl-sn-glycerol-3-phosphate acyltransferase converts LPA into phosphatidic acid (PA or 1,2-diacyl-sn-glycerol 3-phosphate) by esterifying an acyl-group to the sn-2 position of the glycerol backbone. PA is then transferred to the inner mitochondrial membrane to continue cardiolipin synthesis. Fourth, magnesium-dependent phosphatidate cytidylyltransferase catalyzes the conversion of PA into CDP-diacylglycerol. Fifth, CDP-diacylglycerol--glycerol-3-phosphate 3-phosphatidyltransferase synthesizes phosphatidylglycerophosphate (PGP). Sixth, phosphatidylglycerophosphatase and protein-tyrosine phosphatase dephosphorylates PGP to form phosphatidylglycerol (PG). Last, cardiolipin synthase catalyzes the synthesis of cardiolipin by transferring a phosphatidyl group from a second CDP-diacylglycerol to PG. It requires a divalent metal cation cofactor. Newly synthesized cardiolipins undergo remodeling, a process carried out by the enzyme tafazzin. A mutated tafazzin gene disrupts this post-synthetic remodeling and causes Barth syndrome (BTHS), an X-linked human disease (PMID: 16973164). BTHS patients seem to lack acyl specificity and consequently, many potential cardiolipin species can exist (PMID: 16226238).

Proteins:
Phosphatidate cytidylyltransferase 2 (CDS2, O95674); Cardiolipin synthase (CRLS1, Q9UJA2); CDP-diacylglycerol--glycerol-3-phosphate 3-phosphatidyltransferase, mitochondrial (PGS1, Q32NB8); Glycerol-3-phosphate acyltransferase 1, mitochondrial (GPAM, Q9HCL2); Glycerol-3-phosphate dehydrogenase [NAD(+)], cytoplasmic (GPD1, P21695); Phosphatidylglycerophosphatase and protein-tyrosine phosphatase 1 (PTPMT1, Q8WUK0); 1-acyl-sn-glycerol-3-phosphate acyltransferase epsilon (AGPAT5, Q9NUQ2)

Metabolites:
CDP-DG(i-12:0/i-14:0); CDP-DG(i-19:0/i-13:0); CL(i-12:0/i-14:0/i-19:0/i-13:0); Coenzyme A; Cytidine monophosphate; Cytidine triphosphate; Dihydroxyacetone phosphate; Glycerol 3-phosphate; Hydrogen Ion; Isododecanoyl-CoA; Isotetradecanoyl-CoA; LPA(i-12:0/0:0); NAD; NADH; PA(i-12:0/i-14:0); PG(i-12:0/i-14:0); PGP(i-12:0/i-14:0); Phosphate; Pyrophosphate; Water

Steps:
1. NADH + Dihydroxyacetone phosphate + Hydrogen Ion => NAD + Glycerol 3-phosphate; catalysed by Glycerol-3-phosphate dehydrogenase [NAD(+)], cytoplasmic (GPD1)
2. Isododecanoyl-CoA + Glycerol 3-phosphate => Coenzyme A + LPA(i-12:0/0:0); catalysed by Glycerol-3-phosphate acyltransferase 1, mitochondrial (GPAM)
3. LPA(i-12:0/0:0) + Isotetradecanoyl-CoA => Coenzyme A + PA(i-12:0/i-14:0); catalysed by 1-acyl-sn-glycerol-3-phosphate acyltransferase epsilon (AGPAT5)
4. PA(i-12:0/i-14:0) + Cytidine triphosphate => Pyrophosphate + CDP-DG(i-12:0/i-14:0); catalysed by Phosphatidate cytidylyltransferase 2 (CDS2); EC 2.7.7.41
5. Glycerol 3-phosphate + CDP-DG(i-12:0/i-14:0) => Cytidine monophosphate + PGP(i-12:0/i-14:0); catalysed by CDP-diacylglycerol--glycerol-3-phosphate 3-phosphatidyltransferase, mitochondrial (PGS1); EC 2.7.8.5
6. PGP(i-12:0/i-14:0) + Water => PG(i-12:0/i-14:0) + Phosphate; catalysed by Phosphatidylglycerophosphatase and protein-tyrosine phosphatase 1 (PTPMT1)
7. CDP-DG(i-19:0/i-13:0) + PG(i-12:0/i-14:0) => Cytidine monophosphate + CL(i-12:0/i-14:0/i-19:0/i-13:0); catalysed by Cardiolipin synthase (CRLS1)

Linked pathways:
Glycolysis via Dihydroxyacetone phosphate

References:
PMID 16678169, PMID 21173190, PMID 22409430, PMID 18238778, PMID 16460752, PMID 24549054, PMID 7772607, PMID 14702039, PMID 17974005